# Protein export - Pseudomonas protegens CHA0
KEGG pathway pprc03060
Organism: Pseudomonas protegens CHA0 (Prokaryotes > Bacteria > other Gammaproteobacteria > Pseudomonas)
Genes are placed on KEGG's reference pathway by orthology. The organism may not use every step.
Class: Genetic Information Processing > Folding, sorting and degradation

The protein export is the active transport of proteins from the cytoplasm to the exterior of the cell, or to the periplasmic compartment in Gram-negative bacteria. The sec dependent pathway is the general protein export system that transports newly synthesized proteins into or across the cell membrane. The translocation channel is formed from a conserved trimeric membrane protein complex, called the Sec61/SecY complex. The twin-arginine translocation (Tat) pathway is another protein transport system that transports folded proteins in bacteria, archaea, and chloroplasts. Many Tat systems comprise three functionally different membrane proteins, TatA, TatB, and TatC, but TatA and TatE seem to have overlapping functions, with TatA having by far the more important role.

Genes
- secY (PFLCHA0_c55150): preprotein translocase subunit SecY [K03076]
- PFLCHA0_c55480: preprotein translocase, SecE subunit [K03073]
- secG (PFLCHA0_c08540): protein-export membrane protein SecG [K03075]
- secD (PFLCHA0_c49560): protein-export membrane protein SecD [K03072]
- secF (PFLCHA0_c49550): protein-export membrane protein SecF [K03074]
- PFLCHA0_c49570: preprotein translocase, YajC subunit, putative [K03210]
- oxaA (PFLCHA0_c61920): inner membrane protein OxaA [K03217]
- secA (PFLCHA0_c47610): protein translocase subunit SecA [K03070; EC 7.4.2.8]
- secB (PFLCHA0_c03810): protein-export protein SecB [K03071]
- ffh (PFLCHA0_c11130): signal recognition particle protein Ffh [K03106; EC 3.6.5.4]
- ftsY (PFLCHA0_c58110): cell division protein FtsY [K03110]
- tatA (PFLCHA0_c04290): Sec-independent protein translocase protein TatA/E [K03116]
- tatB (PFLCHA0_c04280): Sec-independent protein translocase protein TatB [K03117]
- tatC (PFLCHA0_c04270): Sec-independent protein translocase protein TatC [K03118]
- lepB (PFLCHA0_c10890): signal peptidase I [K03100; EC 3.4.21.89]
- lspA (PFLCHA0_c52940): lipoprotein signal peptidase LspA [K03101; EC 3.4.23.36]
